One subsystem of Tdel_smetana (saranicolesousa/S4WC), a genome-scale metabolic model of an organism or community that the file does not name: 4 reactions and 3 genes.
The model file names no subsystems; reactions are grouped by the subsystem or pathway that their identifiers have in BiGG, VMH, KEGG or MetaCyc, so a group may be only a fragment of its pathway.

1. (S)-3-Hydroxybutanoyl-CoA:NAD+ oxidoreductase (1.1.1.35), EC 1.1.1.211, 2.3.1.16
   (R)-3-hydroxy-butanoyl-CoA + NAD(1-) -> acetoacetyl-CoA(4-) + H+ + NADH(2-)  (peroxisome)
   Genes: CCE92266 or CCE93041

2. acetyl-CoA:acetyl-CoA C-acetyltransferase (2.3.1.9)
   2 acetyl-CoA(4-) <-> acetoacetyl-CoA(4-) + coenzyme A(4-)  (peroxisome)
   Genes: CCE90286

3. palmitoyl-CoA:electron-transfer flavoprotein 2.3-oxidoreductase (1.3.8.7|1.3.8.8|1.3.8.9)
   palmitoyl-CoA(4-) + FAD(3-) + H+ -> (2E)-hexadecenoyl-CoA + FADH2(2-)  (mitochondrion)

4. acetyl-CoA:acetyl-CoA C-acetyltransferase (2.3.1.9)
   2 acetyl-CoA(4-) <-> acetoacetyl-CoA(4-) + coenzyme A(4-)  (cytosol)
   Genes: CCE90286

Subsystem: Fatty Acid Degradation